Cardiolipin Biosynthesis CL(i-12:0/a-13:0/i-21:0/a-21:0)[rac] (SMP0408488)

Organism: Mus musculus
Category: Metabolite Pathway / Metabolic

Summary:
Cardiolipin (CL) is an important component of the inner mitochondrial membrane where it constitutes about 20% of the total lipid composition. It is essential for the optimal function of numerous enzymes that are involved in mitochondrial energy metabolism (Wikipedia). Cardiolipin biosynthesis occurs mainly in the mitochondria, but there also exists an alternative synthesis route for CDP-diacylglycerol that takes place in the endoplasmic reticulum. This second route may supplement this pathway. All membrane-localized enzymes are coloured dark green in the image. First, dihydroxyacetone phosphate (or glycerone phosphate) from glycolysis is used by the cytosolic enzyme glycerol-3-phosphate dehydrogenase [NAD(+)] to synthesize sn-glycerol 3-phosphate. Second, the mitochondrial outer membrane enzyme glycerol-3-phosphate acyltransferase esterifies an acyl-group to the sn-1 position of sn-glycerol 3-phosphate to form 1-acyl-sn-glycerol 3-phosphate (lysophosphatidic acid or LPA). Third, the enzyme 1-acyl-sn-glycerol-3-phosphate acyltransferase converts LPA into phosphatidic acid (PA or 1,2-diacyl-sn-glycerol 3-phosphate) by esterifying an acyl-group to the sn-2 position of the glycerol backbone. PA is then transferred to the inner mitochondrial membrane to continue cardiolipin synthesis. Fourth, magnesium-dependent phosphatidate cytidylyltransferase catalyzes the conversion of PA into CDP-diacylglycerol. Fifth, CDP-diacylglycerol--glycerol-3-phosphate 3-phosphatidyltransferase synthesizes phosphatidylglycerophosphate (PGP). Sixth, phosphatidylglycerophosphatase and protein-tyrosine phosphatase dephosphorylates PGP to form phosphatidylglycerol (PG). Last, cardiolipin synthase catalyzes the synthesis of cardiolipin by transferring a phosphatidyl group from a second CDP-diacylglycerol to PG. It requires a divalent metal cation cofactor.

Proteins:
Glycerol-3-phosphate dehydrogenase [NAD(+)], cytoplasmic (Gpd1, P13707); Glycerol-3-phosphate dehydrogenase [NAD(+)], cytoplasmic (Gpd1, Q5DTS5); 1-Acyl-sn-glycerol-3-phosphate acyltransferase epsilon (Agpat5, Q9D1E8); 1-acyl-sn-glycerol-3-phosphate acyltransferase epsilon (Agpat5, Q8CGN6); Phosphatidate cytidylyltransferase 2 (Cds2, Q99L43); Phosphatidate cytidylyltransferase 2 (Cds2, Q6NSU1); CDP-diacylglycerol--glycerol-3-phosphate 3-phosphatidyltransferase, mitochondrial (Pgs1, Q8BHF7); CDP-diacylglycerol--glycerol-3-phosphate 3-phosphatidyltransferase, mitochondrial (Pgs1, Q8R4R7); Phosphatidylglycerophosphatase and protein-tyrosine phosphatase 1 (Ptpmt1, Q66GT5); Phosphatidylglycerophosphatase and protein-tyrosine phosphatase 1 (Ptpmt1, Q9D622); Glycerol-3-phosphate acyltransferase; Cardiolipin synthase

Genes in the diagram:
Gpam, Crls1

Metabolites:
Anteisotridecanoyl-CoA; CDP-DG(i-12:0/a-13:0); CDP-DG(i-21:0/a-21:0); Coenzyme A; Cytidine monophosphate; Cytidine triphosphate; Dihydroxyacetone phosphate; Glycerol 3-phosphate; Hydrogen Ion; Isododecanoyl-CoA; LysoPA(i-12:0/0:0); NAD; NADH; PA(i-12:0/a-13:0); PG(16:0/16:0); PGP(i-12:0/a-13:0); Phosphate; Pyrophosphate; Water

Reactions among these elements:
1. Dihydroxyacetone phosphate + NADH => Glycerol 3-phosphate + NAD; catalyst: Glycerol-3-phosphate dehydrogenase [NAD(+)], cytoplasmic (Gpd1)
2. Isododecanoyl-CoA + Glycerol 3-phosphate => Coenzyme A + LysoPA(i-12:0/0:0); catalyst: Glycerol-3-phosphate acyltransferase
3. LysoPA(i-12:0/0:0) + Anteisotridecanoyl-CoA => PA(i-12:0/a-13:0) + Coenzyme A; catalyst: 1-Acyl-sn-glycerol-3-phosphate acyltransferase epsilon
4. Cytidine triphosphate + PA(i-12:0/a-13:0) => Pyrophosphate + CDP-DG(i-12:0/a-13:0); catalyst: Phosphatidate cytidylyltransferase 2
5. CDP-DG(i-12:0/a-13:0) + Glycerol 3-phosphate => PGP(i-12:0/a-13:0) + Cytidine monophosphate; catalyst: CDP-diacylglycerol--glycerol-3-phosphate 3-phosphatidyltransferase, mitochondrial

References:
PMID 3027100, PMID 3755721, PMID 3015943, PMID 1721057, PMID 16682971, PMID 16141072